Sulfur metabolism in an organism or community that the file does not name
Subsystem of M8_S152.asm1 (Gibbons-Lab/2023_cdiff_venturelli), a genome-scale metabolic model of an organism or community that the file does not name. It holds 4 reactions.
The model file names no subsystems; reactions are grouped by the subsystem or pathway that their identifiers have in BiGG, VMH, KEGG or MetaCyc, so a group may be only a fragment of its pathway.

1. FMNH2 dependent monooxygenase (FDMOtau)
   Reduced FMN + O2 + Taurine => Aminoacetaldehyde + FMN C17H19N4O9P + H2O + H+ + Sulfite  (cytosol)

2. Aminoacetaldehyde oxidation (ALDD31)
   Aminoacetaldehyde + H2O + NAD+ <=> Glycine + 2 H+ + NADH  (cytosol)

3. Thiosulfate Reductase (TSULR3e), EC 2.8.1.3
   Oxidized glutathione + Hydrogen sulfide + Sulfite => 2 Reduced glutathione + Thiosulfate  (cytosol)

4. Metanesulfonate reductase  NADPH2 (MSULR), EC 1.8.2.2
   Methanethiol + 3 H2O + 3 NADP+ <=> 4 H+ + Methanesulfonate + 3 NADPH  (cytosol)